GCF_001423985 (apachecolab/GEM-Generation-Pipeline): Valine, leucine and isoleucine degradation
Organism: an organism or community that the file does not name
11 reactions and 10 genes.
The model file names no subsystems; reactions are grouped by the subsystem or pathway that their identifiers have in BiGG, VMH, KEGG or MetaCyc, so a group may be only a fragment of its pathway.

- 3-Methylbut-2-enoyl-CoA + ATP + Bicarbonate -> 3-Methylglutaconyl-CoA + ADP + H+ + Phosphate in the cytosol. Methylcrotonoyl-CoA carboxylase (EC 6.4.1.4), encoded by WP_056073283.1.
- 3-Methylglutaconyl-CoA + H2O <-> Hydroxymethylglutaryl CoA in the cytosol. Methylglutaconyl-CoA hydratase (EC 4.2.1.18), encoded by WP_056068449.1.
- 4-Methyl-2-oxopentanoate + CoA + NAD+ <-> CO2 + Isovaleryl-CoA + NADH in the cytosol. 2-oxoisovalerate dehydrogenase (acylating; 4-methyl-2-oxopentaoate) (EC 1.2.1.25), encoded by WP_056066259.1 or (WP_056066259.1 and WP_056069875.1) or (WP_056069875.1 and WP_056070867.1 and WP_056073439.1).
- 3-Methyl-2-oxobutanoate + CoA + NAD+ -> CO2 + Isobutyryl-CoA + NADH in the cytosol. 2-oxoisovalerate dehydrogenase (acylating; 3-methyl-2-oxobutanoate) (EC 1.2.1.25), encoded by WP_056066259.1 or (WP_056066259.1 and WP_056069875.1) or (WP_056069875.1 and WP_056070867.1 and WP_056073439.1).
- FAD + Isobutyryl-CoA <-> 2-Methylprop-2-enoyl-CoA + FADH2 in the cytosol. R02661, encoded by WP_056069287.1.
- 2-Methylprop-2-enoyl-CoA + H2O -> (S)-3-Hydroxyisobutyryl-CoA in the cytosol. 3-hydroxyacyl-CoA dehydratase (3-hydroxyisobutyryl-CoA) (mitochondria) (EC 4.2.1.17), encoded by WP_056068449.1.
- (S)-3-Methyl-2-oxopentanoate + CoA + NAD+ -> 2-Methylbutanoyl-CoA + CO2 + NADH in the cytosol. 2-oxoisovalerate dehydrogenase (acylating; 3-methyl-2-oxopentanoate) (EC 1.2.1.25), encoded by WP_056066259.1 or (WP_056066259.1 and WP_056069875.1) or (WP_056069875.1 and WP_056070867.1 and WP_056073439.1).
- 2-Methylbutanoyl-CoA + FAD -> Trans-2-Methylbut-2-enoyl-CoA + FADH2 in the cytosol. 2-oxoisovalerate dehydrogenase (acylating; 3-methyl-2-oxopentanoate) (EC 1.3.99.3), encoded by WP_056069287.1.
- Trans-2-Methylbut-2-enoyl-CoA + H2O -> (S)-3-Hydroxy-2-methylbutyryl-CoA in the cytosol. 2 Methylprop 2 enoyl CoA  2 Methylbut 2 enoyl CoA (EC 4.2.1.17), encoded by WP_056068449.1.
- (S)-3-Hydroxy-2-methylbutyryl-CoA + NAD+ <-> 2-Methyl-3-acetoacetyl-CoA + H+ + NADH in the cytosol. 3 hydroxyacyl CoA dehydrogenase  2 Methylacetoacetyl CoA (EC 1.1.1.178, 1.1.1.35), encoded by WP_056070980.1 or WP_056073724.1.
- 2-Methyl-3-acetoacetyl-CoA + CoA -> Acetyl-CoA + Propanoyl-CoA in the cytosol. 2-Methylacetyl-CoA thiolase (EC 2.3.1.16, 2.3.1.9), encoded by WP_056070977.1.

Genes: WP_056069287.1, WP_056068449.1, WP_056070980.1, WP_056073724.1, WP_056070977.1, WP_056073283.1, WP_056066259.1, WP_056069875.1, WP_056070867.1, WP_056073439.1